Biosynthesis of amino acids - Vibrio kanaloae
KEGG pathway vka01230
Organism: Vibrio kanaloae (Prokaryotes > Bacteria > other Gammaproteobacteria > Vibrio)
Genes are placed on KEGG's reference pathway by orthology. The organism may not use every step.
Class: Pathway map

This map presents a modular architecture of the biosynthesis pathways of twenty amino acids, which may be viewed as consisting of the core part and its extensions. The core part is the KEGG module for conversion of three-carbon compounds from glyceraldehyde-3P to pyruvate, together with the pathways around serine and glycine. This KEGG module is the most conserved one in the KEGG MODULE database and is found in almost all the completely sequenced genomes. The extensions are the pathways containing the reaction modules RM001, RM033, RM032, and RM002 for biosynthesis of branched-chain amino acids (left) and basic amino acids (bottom), and the pathways for biosynthesis of histidine and aromatic amino acids (top right). It is interesting to note that the so-called essential amino acids that cannot be synthesized in human and other organisms generally appear in these extensions. Furthermore, the bottom extension of basic amino acids appears to be most divergent containing multiple pathways for lysine biosynthesis and multiple gene sets for arginine biosynthesis.

Valine/isoleucine biosynthesis, pyruvate => valine / 2-oxobutanoate => isoleucine (module M00019, complete in this genome):
1. Pyruvate => (S)-2-Acetolactate. (S)-2-Acetolactate + CO2 <=> 2 Pyruvate (R00226, EC 2.2.1.6). Catalysed by acetolactate synthase I/II/III large subunit: BTD91_04470, BTD91_06385; acetolactate synthase I/III small subunit: ilvN (BTD91_04465); acetolactate synthase II small subunit: ilvM (BTD91_06380).
2. (S)-2-Acetolactate <=> 3-Hydroxy-3-methyl-2-oxobutanoic acid (R05071, EC 1.1.1.86). Catalysed by ketol-acid reductoisomerase: ilvC (BTD91_06085).
3. 3-Hydroxy-3-methyl-2-oxobutanoic acid => (R)-2,3-Dihydroxy-3-methylbutanoate. (R)-2,3-Dihydroxy-3-methylbutanoate + NADP+ <=> 3-Hydroxy-3-methyl-2-oxobutanoic acid + NADPH + H+ (R04440, EC 1.1.1.86). Catalysed by ketol-acid reductoisomerase: ilvC.
Alternative to steps 2-3: (S)-2-Acetolactate => (R)-2,3-Dihydroxy-3-methylbutanoate. (R)-2,3-Dihydroxy-3-methylbutanoate + NADP+ <=> (S)-2-Acetolactate + NADPH + H+ (R04439, EC 1.1.1.86). Catalysed by ketol-acid reductoisomerase: ilvC.
4. (R)-2,3-Dihydroxy-3-methylbutanoate => 3-Methyl-2-oxobutanoic acid. (R)-2,3-Dihydroxy-3-methylbutanoate <=> 3-Methyl-2-oxobutanoic acid + H2O (R04441, EC 4.2.1.9). Catalysed by dihydroxy-acid dehydratase: ilvD (BTD91_06370).
5. 3-Methyl-2-oxobutanoic acid <=> L-Valine. L-Valine + 2-Oxoglutarate <=> 3-Methyl-2-oxobutanoic acid + L-Glutamate (R01214, EC 2.6.1.42). Catalysed by branched-chain amino acid aminotransferase: BTD91_06375.
6. New starting compound: 2-Oxobutanoate => (S)-2-Aceto-2-hydroxybutanoate. Pyruvate + 2-Oxobutanoate <=> (S)-2-Aceto-2-hydroxybutanoate + CO2 (R08648, EC 2.2.1.6). Catalysed by acetolactate synthase I/II/III large subunit: BTD91_04470, BTD91_06385; acetolactate synthase I/III small subunit: ilvN; acetolactate synthase II small subunit: ilvM.
7. (S)-2-Aceto-2-hydroxybutanoate <=> (R)-3-Hydroxy-3-methyl-2-oxopentanoate (R05069, EC 1.1.1.86). Catalysed by ketol-acid reductoisomerase: ilvC.
8. (R)-3-Hydroxy-3-methyl-2-oxopentanoate => (R)-2,3-Dihydroxy-3-methylpentanoate. (R)-2,3-Dihydroxy-3-methylpentanoate + NADP+ <=> (R)-3-Hydroxy-3-methyl-2-oxopentanoate + NADPH + H+ (R05068, EC 1.1.1.86). Catalysed by ketol-acid reductoisomerase: ilvC.
9. (R)-2,3-Dihydroxy-3-methylpentanoate => (S)-3-Methyl-2-oxopentanoic acid. (R)-2,3-Dihydroxy-3-methylpentanoate <=> (S)-3-Methyl-2-oxopentanoic acid + H2O (R05070, EC 4.2.1.9). Catalysed by dihydroxy-acid dehydratase: ilvD.
10. (S)-3-Methyl-2-oxopentanoic acid <=> L-Isoleucine. L-Isoleucine + 2-Oxoglutarate <=> (S)-3-Methyl-2-oxopentanoic acid + L-Glutamate (R02199, EC 2.6.1.42). Catalysed by branched-chain amino acid aminotransferase: BTD91_06375.

Lysine biosynthesis, succinyl-DAP pathway, aspartate => lysine (module M00016, complete in this genome):
1. L-Aspartate => 4-Phospho-L-aspartate. ATP + L-Aspartate <=> ADP + 4-Phospho-L-aspartate (R00480, EC 2.7.2.4). Catalysed by aspartate kinase: lysC (BTD91_04820), BTD91_08920, BTD91_17655; bifunctional aspartokinase / homoserine dehydrogenase 1: thrA (BTD91_03940); bifunctional aspartokinase / homoserine dehydrogenase 2: BTD91_07530.
2. 4-Phospho-L-aspartate => L-Aspartate 4-semialdehyde. L-Aspartate 4-semialdehyde + Orthophosphate + NADP+ <=> 4-Phospho-L-aspartate + NADPH + H+ (R02291, EC 1.2.1.11). Catalysed by aspartate-semialdehyde dehydrogenase: asd (BTD91_01780), BTD91_02005.
3. L-Aspartate 4-semialdehyde => (2S,4S)-4-Hydroxy-2,3,4,5-tetrahydrodipicolinate. L-Aspartate 4-semialdehyde + Pyruvate <=> (2S,4S)-4-Hydroxy-2,3,4,5-tetrahydrodipicolinate + H2O (R10147, EC 4.3.3.7). Catalysed by 4-hydroxy-tetrahydrodipicolinate synthase: dapA (BTD91_02590).
4. (2S,4S)-4-Hydroxy-2,3,4,5-tetrahydrodipicolinate => 2,3,4,5-Tetrahydrodipicolinate. 2,3,4,5-Tetrahydrodipicolinate + NAD+ + H2O <=> (2S,4S)-4-Hydroxy-2,3,4,5-tetrahydrodipicolinate + NADH + H+ (R04198, EC 1.17.1.8). Catalysed by 4-hydroxy-tetrahydrodipicolinate reductase: dapB (BTD91_04045). Alternatively: 2,3,4,5-Tetrahydrodipicolinate + NADP+ + H2O <=> (2S,4S)-4-Hydroxy-2,3,4,5-tetrahydrodipicolinate + NADPH + H+ (R04199, EC 1.17.1.8). Catalysed by 4-hydroxy-tetrahydrodipicolinate reductase: dapB.
5. 2,3,4,5-Tetrahydrodipicolinate => N-Succinyl-2-L-amino-6-oxoheptanedioate. Succinyl-CoA + 2,3,4,5-Tetrahydrodipicolinate + H2O <=> CoA + N-Succinyl-2-L-amino-6-oxoheptanedioate (R04365, EC 2.3.1.117). Catalysed by 2,3,4,5-tetrahydropyridine-2,6-dicarboxylate N-succinyltransferase: dapD (BTD91_09845).
6. N-Succinyl-2-L-amino-6-oxoheptanedioate => N-Succinyl-LL-2,6-diaminoheptanedioate. N-Succinyl-LL-2,6-diaminoheptanedioate + 2-Oxoglutarate <=> N-Succinyl-2-L-amino-6-oxoheptanedioate + L-Glutamate (R04475, EC 2.6.1.17). Catalysed by acetylornithine/N-succinyldiaminopimelate aminotransferase: BTD91_07675.
7. N-Succinyl-LL-2,6-diaminoheptanedioate => LL-2,6-Diaminoheptanedioate. N-Succinyl-LL-2,6-diaminoheptanedioate + H2O <=> Succinate + LL-2,6-Diaminoheptanedioate (R02734, EC 3.5.1.18). Catalysed by succinyl-diaminopimelate desuccinylase: dapE (BTD91_02570).
8. LL-2,6-Diaminoheptanedioate <=> meso-2,6-Diaminoheptanedioate (R02735, EC 5.1.1.7). Catalysed by diaminopimelate epimerase: dapF (BTD91_06815).
9. meso-2,6-Diaminoheptanedioate => L-Lysine. meso-2,6-Diaminoheptanedioate <=> L-Lysine + CO2 (R00451, EC 4.1.1.20). Catalysed by diaminopimelate decarboxylase: lysA (BTD91_06810).

Methionine biosynthesis, aspartate => homoserine => methionine (module M00017, complete in this genome):
1. L-Aspartate => 4-Phospho-L-aspartate. Reaction R00480 (lysC, BTD91_08920, BTD91_17655, thrA, BTD91_07530), as in step 1 of module M00016.
2. 4-Phospho-L-aspartate => L-Aspartate 4-semialdehyde. Reaction R02291 (asd, BTD91_02005), as in step 2 of module M00016.
3. L-Aspartate 4-semialdehyde => L-Homoserine. L-Homoserine + NAD+ <=> L-Aspartate 4-semialdehyde + NADH + H+ (R01773, EC 1.1.1.3). Catalysed by bifunctional aspartokinase / homoserine dehydrogenase 1: thrA; bifunctional aspartokinase / homoserine dehydrogenase 2: BTD91_07530. Alternatively: L-Homoserine + NADP+ <=> L-Aspartate 4-semialdehyde + NADPH + H+ (R01775, EC 1.1.1.3). Catalysed by bifunctional aspartokinase / homoserine dehydrogenase 1: thrA; bifunctional aspartokinase / homoserine dehydrogenase 2: BTD91_07530.
4. L-Homoserine => O-Succinyl-L-homoserine. Succinyl-CoA + L-Homoserine <=> CoA + O-Succinyl-L-homoserine (R01777, EC 2.3.1.46). Catalysed by homoserine O-succinyltransferase/O-acetyltransferase: metA (BTD91_13090).
5. O-Succinyl-L-homoserine => L-Cystathionine. O-Succinyl-L-homoserine + L-Cysteine <=> L-Cystathionine + Succinate (R03260, EC 2.5.1.48). Catalysed by cystathionine gamma-synthase: BTD91_07525.
6. From the product of step 3: L-Homoserine => O-Phospho-L-homoserine. ATP + L-Homoserine <=> ADP + O-Phospho-L-homoserine (R01771, EC 2.7.1.39). Catalysed by homoserine kinase: thrB (BTD91_03935).
7. O-Phospho-L-homoserine => L-Cystathionine. Reaction R13363. No gene is listed for this step.
8. L-Cystathionine => L-Homocysteine. L-Cystathionine + H2O <=> L-Homocysteine + Ammonia + Pyruvate (R01286, EC 4.4.1.13). Catalysed by cysteine-S-conjugate beta-lyase: BTD91_11820.
9. L-Homocysteine => L-Methionine. 5-Methyltetrahydrofolate + L-Homocysteine <=> Tetrahydrofolate + L-Methionine (R00946, EC 2.1.1.13). Catalysed by 5-methyltetrahydrofolate--homocysteine methyltransferase: metH (BTD91_04825). Alternatively: 5-Methyltetrahydropteroyltri-L-glutamate + L-Homocysteine <=> Tetrahydropteroyltri-L-glutamate + L-Methionine (R04405, EC 2.1.1.14). Catalysed by 5-methyltetrahydropteroyltriglutamate--homocysteine methyltransferase: BTD91_00240, metE (BTD91_00900).

Histidine biosynthesis, PRPP => histidine (module M00026, complete in this genome):
1. 5-Phospho-alpha-D-ribose 1-diphosphate => 1-(5-Phospho-D-ribosyl)-ATP. 1-(5-Phospho-D-ribosyl)-ATP + Diphosphate <=> ATP + 5-Phospho-alpha-D-ribose 1-diphosphate (R01071, EC 2.4.2.17). Catalysed by ATP phosphoribosyltransferase: hisG (BTD91_11625).
2. 1-(5-Phospho-D-ribosyl)-ATP => Phosphoribosyl-AMP. 1-(5-Phospho-D-ribosyl)-ATP + H2O <=> Phosphoribosyl-AMP + Diphosphate (R04035, EC 3.6.1.31). Catalysed by phosphoribosyl-AMP cyclohydrolase / phosphoribosyl-ATP pyrophosphohydrolase: BTD91_11660.
3. Phosphoribosyl-AMP => 5-(5-Phospho-D-ribosylaminoformimino)-1-(5-phosphoribosyl)-imidazole-4-carboxamide. Phosphoribosyl-AMP + H2O <=> 5-(5-Phospho-D-ribosylaminoformimino)-1-(5-phosphoribosyl)-imidazole-4-carboxamide (R04037, EC 3.5.4.19). Catalysed by phosphoribosyl-AMP cyclohydrolase / phosphoribosyl-ATP pyrophosphohydrolase: BTD91_11660.
4. 5-(5-Phospho-D-ribosylaminoformimino)-1-(5-phosphoribosyl)-imidazole-4-carboxamide <=> N-(5'-Phospho-D-1'-ribulosylformimino)-5-amino-1-(5''-phospho-D-ribosyl)-4-imidazolecarboxamide (R04640, EC 5.3.1.16). Catalysed by phosphoribosylformimino-5-aminoimidazole carboxamide ribotide isomerase: hisA (BTD91_11650).
5. N-(5'-Phospho-D-1'-ribulosylformimino)-5-amino-1-(5''-phospho-D-ribosyl)-4-imidazolecarboxamide => D-erythro-1-(Imidazol-4-yl)glycerol 3-phosphate. N-(5'-Phospho-D-1'-ribulosylformimino)-5-amino-1-(5''-phospho-D-ribosyl)-4-imidazolecarboxamide + L-Glutamine <=> D-erythro-1-(Imidazol-4-yl)glycerol 3-phosphate + 1-(5'-Phosphoribosyl)-5-amino-4-imidazolecarboxamide + L-Glutamate (R04558, EC 4.3.2.10). Catalysed by imidazole glycerol-phosphate synthase subunit HisF: hisF (BTD91_11655); imidazole glycerol-phosphate synthase subunit HisH: hisH (BTD91_11645).
6. D-erythro-1-(Imidazol-4-yl)glycerol 3-phosphate => 3-(Imidazol-4-yl)-2-oxopropyl phosphate. D-erythro-1-(Imidazol-4-yl)glycerol 3-phosphate <=> 3-(Imidazol-4-yl)-2-oxopropyl phosphate + H2O (R03457, EC 4.2.1.19). Catalysed by imidazoleglycerol-phosphate dehydratase / histidinol-phosphatase: hisB (BTD91_11640).
7. 3-(Imidazol-4-yl)-2-oxopropyl phosphate => L-Histidinol phosphate. L-Histidinol phosphate + 2-Oxoglutarate <=> 3-(Imidazol-4-yl)-2-oxopropyl phosphate + L-Glutamate (R03243, EC 2.6.1.9). Catalysed by histidinol-phosphate aminotransferase: hisC (BTD91_00865), BTD91_11635.
8. L-Histidinol phosphate => L-Histidinol. L-Histidinol phosphate + H2O <=> L-Histidinol + Orthophosphate (R03013, EC 3.1.3.15). Catalysed by imidazoleglycerol-phosphate dehydratase / histidinol-phosphatase: hisB.
9. L-Histidinol => L-Histidinal. L-Histidinol + NAD+ <=> L-Histidinal + NADH + H+ (R03012, EC 1.1.1.23). Catalysed by histidinol dehydrogenase: hisD (BTD91_11630).
10. L-Histidinal => L-Histidine. L-Histidinal + H2O + NAD+ <=> L-Histidine + NADH + H+ (R01163, EC 1.1.1.23). Catalysed by histidinol dehydrogenase: hisD.

Shikimate pathway, phosphoenolpyruvate + erythrose-4P => chorismate (module M00022, complete in this genome):
1. Phosphoenolpyruvate + D-Erythrose 4-phosphate => 2-Dehydro-3-deoxy-D-arabino-heptonate 7-phosphate. Phosphoenolpyruvate + D-Erythrose 4-phosphate + H2O <=> 2-Dehydro-3-deoxy-D-arabino-heptonate 7-phosphate + Orthophosphate (R01826, EC 2.5.1.54). Catalysed by 3-deoxy-7-phosphoheptulonate synthase: BTD91_03600, BTD91_14210, aroG (BTD91_15485).
2. 2-Dehydro-3-deoxy-D-arabino-heptonate 7-phosphate => 3-Dehydroquinate. 2-Dehydro-3-deoxy-D-arabino-heptonate 7-phosphate <=> 3-Dehydroquinate + Orthophosphate (R03083, EC 4.2.3.4). Catalysed by 3-dehydroquinate synthase: aroB (BTD91_07635).
3. 3-Dehydroquinate => 3-Dehydroshikimate. 3-Dehydroquinate <=> 3-Dehydroshikimate + H2O (R03084, EC 4.2.1.10). Catalysed by 3-dehydroquinate dehydratase II: aroQ (BTD91_07290).
4. 3-Dehydroshikimate => Shikimate. Shikimate + NADP+ <=> 3-Dehydroshikimate + NADPH + H+ (R02413, EC 1.1.1.25). Catalysed by shikimate dehydrogenase: aroE (BTD91_06505).
5. Shikimate => Shikimate 3-phosphate. ATP + Shikimate <=> ADP + Shikimate 3-phosphate (R02412, EC 2.7.1.71). Catalysed by shikimate kinase: aroK (BTD91_07630).
6. Shikimate 3-phosphate => 5-O-(1-Carboxyvinyl)-3-phosphoshikimate. Phosphoenolpyruvate + Shikimate 3-phosphate <=> Orthophosphate + 5-O-(1-Carboxyvinyl)-3-phosphoshikimate (R03460, EC 2.5.1.19). Catalysed by 3-phosphoshikimate 1-carboxyvinyltransferase: aroA (BTD91_01200).
7. 5-O-(1-Carboxyvinyl)-3-phosphoshikimate => Chorismate. 5-O-(1-Carboxyvinyl)-3-phosphoshikimate <=> Chorismate + Orthophosphate (R01714, EC 4.2.3.5). Catalysed by chorismate synthase: aroC (BTD91_02045).

Tryptophan biosynthesis, chorismate => tryptophan (module M00023, complete in this genome):
1. Chorismate => Anthranilate. Chorismate + Ammonia <=> Anthranilate + Pyruvate + H2O (R00985, EC 4.1.3.27). Catalysed by anthranilate synthase component I: BTD91_00815; anthranilate synthase component II: BTD91_00820. Alternatively: Chorismate + L-Glutamine <=> Anthranilate + Pyruvate + L-Glutamate (R00986, EC 4.1.3.27). Catalysed by anthranilate synthase component I: BTD91_00815; anthranilate synthase component II: BTD91_00820.
2. Anthranilate => N-(5-Phospho-D-ribosyl)anthranilate. N-(5-Phospho-D-ribosyl)anthranilate + Diphosphate <=> Anthranilate + 5-Phospho-alpha-D-ribose 1-diphosphate (R01073, EC 2.4.2.18). Catalysed by anthranilate phosphoribosyltransferase: trpD (BTD91_00825).
3. N-(5-Phospho-D-ribosyl)anthranilate <=> 1-(2-Carboxyphenylamino)-1-deoxy-D-ribulose 5-phosphate (R03509, EC 5.3.1.24). Catalysed by indole-3-glycerol phosphate synthase / phosphoribosylanthranilate isomerase: trpCF (BTD91_00830).
4. 1-(2-Carboxyphenylamino)-1-deoxy-D-ribulose 5-phosphate => Indoleglycerol phosphate. 1-(2-Carboxyphenylamino)-1-deoxy-D-ribulose 5-phosphate <=> Indoleglycerol phosphate + CO2 + H2O (R03508, EC 4.1.1.48). Catalysed by indole-3-glycerol phosphate synthase / phosphoribosylanthranilate isomerase: trpCF.
5. Indoleglycerol phosphate => L-Tryptophan. L-Serine + Indoleglycerol phosphate <=> L-Tryptophan + D-Glyceraldehyde 3-phosphate + H2O (R02722, EC 4.2.1.20). Catalysed by tryptophan synthase alpha chain: trpA (BTD91_00840); tryptophan synthase beta chain: trpB (BTD91_00835).

Glycolysis, core module involving three-carbon compounds (module M00002, complete in this genome):
1. Glycerone phosphate <=> D-Glyceraldehyde 3-phosphate. D-Glyceraldehyde 3-phosphate <=> Glycerone phosphate (R01015, EC 5.3.1.1). Catalysed by triosephosphate isomerase (TIM): tpiA (BTD91_07440).
2. D-Glyceraldehyde 3-phosphate <=> 3-Phospho-D-glyceroyl phosphate. D-Glyceraldehyde 3-phosphate + Orthophosphate + NAD+ <=> 3-Phospho-D-glyceroyl phosphate + NADH + H+ (R01061, EC 1.2.1.12). Catalysed by glyceraldehyde 3-phosphate dehydrogenase (phosphorylating): gap (BTD91_01880), BTD91_15620.
3. 3-Phospho-D-glyceroyl phosphate <=> 3-Phospho-D-glycerate. ATP + 3-Phospho-D-glycerate <=> ADP + 3-Phospho-D-glyceroyl phosphate (R01512, EC 2.7.2.3). Catalysed by phosphoglycerate kinase: BTD91_08585.
4. 3-Phospho-D-glycerate <=> 2-Phospho-D-glycerate. 2-Phospho-D-glycerate <=> 3-Phospho-D-glycerate (R01518, EC 5.4.2.12). Catalysed by 2,3-bisphosphoglycerate-independent phosphoglycerate mutase: gpmM (BTD91_05275).
5. 2-Phospho-D-glycerate <=> Phosphoenolpyruvate. 2-Phospho-D-glycerate <=> Phosphoenolpyruvate + H2O (R00658, EC 4.2.1.11). Catalysed by enolase 1/2/3: eno (BTD91_08765).
6. Phosphoenolpyruvate => Pyruvate. ATP + Pyruvate <=> ADP + Phosphoenolpyruvate (R00200, EC 2.7.1.40). Catalysed by pyruvate kinase: pyk (BTD91_01400), pykF (BTD91_04460).

Ornithine biosynthesis, glutamate => ornithine (module M00028, complete in this genome):
1. L-Glutamate => N-Acetyl-L-glutamate. Acetyl-CoA + L-Glutamate <=> CoA + N-Acetyl-L-glutamate (R00259, EC 2.3.1.1). Catalysed by argininosuccinate lyase / amino-acid N-acetyltransferase: argH (BTD91_07570); amino-acid N-acetyltransferase: argA (BTD91_09895); N-acetylglutamate synthase: BTD91_13360.
2. N-Acetyl-L-glutamate => N-Acetyl-L-glutamate 5-phosphate. ATP + N-Acetyl-L-glutamate <=> ADP + N-Acetyl-L-glutamate 5-phosphate (R02649, EC 2.7.2.8). Catalysed by acetylglutamate kinase: argB (BTD91_07560).
3. N-Acetyl-L-glutamate 5-phosphate => N-Acetyl-L-glutamate 5-semialdehyde. N-Acetyl-L-glutamate 5-semialdehyde + Orthophosphate + NADP+ <=> N-Acetyl-L-glutamate 5-phosphate + NADPH + H+ (R03443, EC 1.2.1.38). Catalysed by N-acetyl-gamma-glutamyl-phosphate reductase: argC (BTD91_07555).
4. N-Acetyl-L-glutamate 5-semialdehyde => N-Acetylornithine. N-Acetylornithine + 2-Oxoglutarate <=> N-Acetyl-L-glutamate 5-semialdehyde + L-Glutamate (R02283, EC 2.6.1.11). Catalysed by acetylornithine/N-succinyldiaminopimelate aminotransferase: BTD91_07675.
5. N-Acetylornithine => L-Ornithine. N-Acetylornithine + H2O <=> Acetate + L-Ornithine (R00669, EC 3.5.1.16). Catalysed by acetylornithine deacetylase: argE (BTD91_07550).

Pentose phosphate pathway, non-oxidative phase, fructose-6P => ribose-5P (module M00007, complete in this genome):
1. D-Fructose 6-phosphate + D-Glyceraldehyde 3-phosphate <=> D-Erythrose 4-phosphate + D-Xylulose 5-phosphate (R01067, EC 2.2.1.1). Catalysed by transketolase: tkt (BTD91_08565), tkt (BTD91_19250).
2. D-Erythrose 4-phosphate + D-Fructose 6-phosphate <=> Sedoheptulose 7-phosphate + D-Glyceraldehyde 3-phosphate. Sedoheptulose 7-phosphate + D-Glyceraldehyde 3-phosphate <=> D-Erythrose 4-phosphate + D-Fructose 6-phosphate (R08575, EC 2.2.1.2). Catalysed by transaldolase: tal (BTD91_19255).
3. Sedoheptulose 7-phosphate + D-Glyceraldehyde 3-phosphate <=> D-Ribose 5-phosphate + D-Xylulose 5-phosphate (R01641, EC 2.2.1.1). Catalysed by transketolase: tkt.
4. D-Xylulose 5-phosphate <=> D-Ribulose 5-phosphate. D-Ribulose 5-phosphate <=> D-Xylulose 5-phosphate (R01529, EC 5.1.3.1). Catalysed by ribulose-phosphate 3-epimerase: BTD91_07650.
5. D-Ribulose 5-phosphate <=> D-Ribose 5-phosphate. D-Ribose 5-phosphate <=> D-Ribulose 5-phosphate (R01056, EC 5.3.1.6). Catalysed by ribose 5-phosphate isomerase A: rpiA (BTD91_08625).

Serine biosynthesis, glycerate-3P => serine (module M00020, complete in this genome):
1. 3-Phospho-D-glycerate <=> 3-Phosphonooxypyruvate. 3-Phospho-D-glycerate + NAD+ <=> 3-Phosphonooxypyruvate + NADH + H+ (R01513, EC 1.1.1.95). Catalysed by D-3-phosphoglycerate dehydrogenase / 2-oxoglutarate reductase: serA (BTD91_08620), BTD91_13650.
2. 3-Phosphonooxypyruvate <=> O-Phospho-L-serine. O-Phospho-L-serine + 2-Oxoglutarate <=> 3-Phosphonooxypyruvate + L-Glutamate (R04173, EC 2.6.1.52). Catalysed by phosphoserine aminotransferase: serC (BTD91_12405).
3. O-Phospho-L-serine => L-Serine. O-Phospho-L-serine + H2O <=> L-Serine + Orthophosphate (R00582, EC 3.1.3.3). Catalysed by phosphoserine phosphatase: serB (BTD91_09525).

Phenylalanine biosynthesis, chorismate => phenylpyruvate => phenylalanine (module M00024, complete in this genome):
1. Chorismate <=> Prephenate (R01715, EC 5.4.99.5). Catalysed by chorismate mutase / prephenate dehydratase: pheA (BTD91_03555); chorismate mutase / prephenate dehydrogenase: tyrA (BTD91_03595).
2. Prephenate => Phenylpyruvate. Prephenate <=> Phenylpyruvate + H2O + CO2 (R01373, EC 4.2.1.51). Catalysed by chorismate mutase / prephenate dehydratase: pheA.
3. Phenylpyruvate => L-Phenylalanine. L-Phenylalanine + 2-Oxoglutarate <=> Phenylpyruvate + L-Glutamate (R00694, EC 2.6.1.1, 2.6.1.57, 2.6.1.9). Catalysed by aspartate aminotransferase: BTD91_20065; histidinol-phosphate aminotransferase: hisC, BTD91_11635; aromatic-amino-acid transaminase: BTD91_12440.

Tyrosine biosynthesis, chorismate => HPP => tyrosine (module M00025, complete in this genome):
1. Chorismate => Prephenate. Reaction R01715 (pheA, tyrA), as in step 1 of module M00024.
2. Prephenate => 3-(4-Hydroxyphenyl)pyruvate. Prephenate + NAD+ <=> 3-(4-Hydroxyphenyl)pyruvate + CO2 + NADH + H+ (R01728, EC 1.3.1.12). Catalysed by chorismate mutase / prephenate dehydrogenase: tyrA.
3. 3-(4-Hydroxyphenyl)pyruvate => L-Tyrosine. L-Tyrosine + 2-Oxoglutarate <=> 3-(4-Hydroxyphenyl)pyruvate + L-Glutamate (R00734, EC 2.6.1.1, 2.6.1.57, 2.6.1.9). Catalysed by aspartate aminotransferase: BTD91_20065; histidinol-phosphate aminotransferase: hisC, BTD91_11635; aromatic-amino-acid transaminase: BTD91_12440.

Citrate cycle, first carbon oxidation, oxaloacetate => 2-oxoglutarate (module M00010, complete in this genome):
1. Oxaloacetate + Acetyl-CoA => Citrate. Citrate + CoA <=> Acetyl-CoA + H2O + Oxaloacetate (R00351, EC 2.3.3.1, 2.3.3.5). Catalysed by citrate synthase: BTD91_02230; 2-methylcitrate synthase: prpC (BTD91_00070).
2. Citrate => Isocitrate. Citrate <=> cis-Aconitate + H2O (R01325, EC 4.2.1.3). Catalysed by aconitate hydratase 2 / 2-methylisocitrate dehydratase: acnB (BTD91_09205); aconitate hydratase A / 2-methylisocitrate dehydratase: acnA (BTD91_19010). Then: Isocitrate <=> cis-Aconitate + H2O (R01900, EC 4.2.1.3). Catalysed by aconitate hydratase 2 / 2-methylisocitrate dehydratase: acnB; aconitate hydratase A / 2-methylisocitrate dehydratase: acnA. Alternatively: Citrate <=> Isocitrate (R01324, EC 4.2.1.3). Catalysed by aconitate hydratase 2 / 2-methylisocitrate dehydratase: acnB; aconitate hydratase A / 2-methylisocitrate dehydratase: acnA.
3. Isocitrate => 2-Oxoglutarate. Isocitrate + NADP+ <=> Oxalosuccinate + NADPH + H+ (R01899, EC 1.1.1.42). Catalysed by isocitrate dehydrogenase: BTD91_01240. Then: Oxalosuccinate <=> 2-Oxoglutarate + CO2 (R00268, EC 1.1.1.42). Catalysed by isocitrate dehydrogenase: BTD91_01240. Alternatively: Isocitrate + NADP+ <=> 2-Oxoglutarate + CO2 + NADPH + H+ (R00267, EC 1.1.1.42). Catalysed by isocitrate dehydrogenase: BTD91_01240.

Proline biosynthesis, glutamate => proline (module M00015, complete in this genome):
1. L-Glutamate => L-Glutamyl 5-phosphate. ATP + L-Glutamate <=> ADP + L-Glutamyl 5-phosphate (R00239, EC 2.7.2.11). Catalysed by glutamate 5-kinase: proB (BTD91_03095).
2. L-Glutamyl 5-phosphate => L-Glutamate 5-semialdehyde. L-Glutamate 5-semialdehyde + Orthophosphate + NADP+ <=> L-Glutamyl 5-phosphate + NADPH + H+ (R03313, EC 1.2.1.41). Catalysed by glutamate-5-semialdehyde dehydrogenase: BTD91_03090.
3. L-Glutamate 5-semialdehyde => (S)-1-Pyrroline-5-carboxylate. L-Glutamate 5-semialdehyde <=> (S)-1-Pyrroline-5-carboxylate + H2O (R03314). Non-enzymatic.
4. (S)-1-Pyrroline-5-carboxylate => L-Proline. L-Proline + NADP+ <=> (S)-1-Pyrroline-5-carboxylate + NADPH + H+ (R01251, EC 1.5.1.2). Catalysed by pyrroline-5-carboxylate reductase: BTD91_08500.

Arginine biosynthesis, ornithine => arginine (module M00844, complete in this genome):
1. Carbamoyl phosphate + L-Ornithine => L-Citrulline. Carbamoyl phosphate + L-Ornithine <=> Orthophosphate + L-Citrulline (R01398, EC 2.1.3.3). Catalysed by ornithine carbamoyltransferase: argF (BTD91_07370), BTD91_08245.
2. L-Citrulline + L-Aspartate => N-(L-Arginino)succinate. ATP + L-Citrulline + L-Aspartate <=> AMP + Diphosphate + N-(L-Arginino)succinate (R01954, EC 6.3.4.5). Catalysed by argininosuccinate synthase: BTD91_07565.
3. N-(L-Arginino)succinate => L-Arginine + Fumarate. N-(L-Arginino)succinate <=> Fumarate + L-Arginine (R01086, EC 4.3.2.1). Catalysed by argininosuccinate lyase / amino-acid N-acetyltransferase: argH.

Cysteine biosynthesis, serine => cysteine (module M00021, complete in this genome):
1. L-Serine => O-Acetyl-L-serine. L-Serine + Acetyl-CoA <=> O-Acetyl-L-serine + CoA (R00586, EC 2.3.1.30). Catalysed by serine O-acetyltransferase: cysE (BTD91_05480).
2. O-Acetyl-L-serine + Hydrogen sulfide => L-Cysteine. O-Acetyl-L-serine + Hydrogen sulfide <=> L-Cysteine + Acetate (R00897, EC 2.5.1.47). Catalysed by cysteine synthase: cysK (BTD91_02495).

Isoleucine biosynthesis, pyruvate => 2-oxobutanoate (module M00535, partly present):
1. Pyruvate => (R)-2-Methylmalate. Reaction R07399. No gene is listed for this step.
2. (R)-2-Methylmalate => 2-Methylmaleate. (R)-2-Methylmalate <=> 2-Methylmaleate + H2O (R03896, EC 4.2.1.35). Catalysed by 3-isopropylmalate/(R)-2-methylmalate dehydratase large subunit: leuC (BTD91_04520); 3-isopropylmalate/(R)-2-methylmalate dehydratase small subunit: leuD (BTD91_04525).
3. 2-Methylmaleate => D-erythro-3-Methylmalate. 2-Methylmaleate + H2O <=> D-erythro-3-Methylmalate (R03898, EC 4.2.1.35). Catalysed by 3-isopropylmalate/(R)-2-methylmalate dehydratase large subunit: leuC; 3-isopropylmalate/(R)-2-methylmalate dehydratase small subunit: leuD.
4. D-erythro-3-Methylmalate => 2-Oxobutanoate. 2-Oxobutanoate + CO2 + NADH + H+ <=> D-erythro-3-Methylmalate + NAD+ (R00994, EC 1.1.1.85). Catalysed by 3-isopropylmalate dehydrogenase: leuB (BTD91_04515).

Cysteine biosynthesis, methionine => cysteine (module M00609, partly present):
1. L-Methionine => S-Adenosyl-L-methionine. Orthophosphate + Diphosphate + S-Adenosyl-L-methionine <=> ATP + L-Methionine + H2O (R00177, EC 2.5.1.6). Catalysed by S-adenosylmethionine synthetase: metK (BTD91_08555).
2. S-Adenosyl-L-methionine => S-Adenosyl-L-homocysteine. Reaction R10404. No gene is listed for this step.
3. S-Adenosyl-L-homocysteine => S-Ribosyl-L-homocysteine. S-Adenosyl-L-homocysteine + H2O <=> S-Ribosyl-L-homocysteine + Adenine (R00194, EC 3.2.2.9). Catalysed by adenosylhomocysteine nucleosidase: mtnN (BTD91_04005).
4. S-Ribosyl-L-homocysteine => L-Homocysteine. S-Ribosyl-L-homocysteine <=> (S)-4,5-Dihydroxypentane-2,3-dione + L-Homocysteine (R01291, EC 4.4.1.21). Catalysed by S-ribosylhomocysteine lyase: luxS (BTD91_09020).
5. L-Homocysteine => L-Cystathionine. Reaction R10305. No gene is listed for this step.
6. L-Cystathionine => L-Cysteine. Reaction R01001. No gene is listed for this step.

Formaldehyde assimilation, ribulose monophosphate pathway (module M00345, partly present):
1. D-Ribulose 5-phosphate + Formaldehyde <=> D-arabino-Hex-3-ulose 6-phosphate. Reaction R05338. No gene is listed for this step.
2. D-arabino-Hex-3-ulose 6-phosphate <=> D-Fructose 6-phosphate. Reaction R05339. No gene is listed for this step.
3. D-Fructose 6-phosphate <=> D-Fructose 1,6-bisphosphate. ATP + D-Fructose 6-phosphate <=> ADP + D-Fructose 1,6-bisphosphate (R00756, EC 2.7.1.11). Catalysed by 6-phosphofructokinase 1: pfkA (BTD91_07435).
4. D-Fructose 1,6-bisphosphate <=> D-Glyceraldehyde 3-phosphate. D-Fructose 1,6-bisphosphate <=> Glycerone phosphate + D-Glyceraldehyde 3-phosphate (R01068, EC 4.1.2.13). Catalysed by fructose-bisphosphate aldolase, class II: fbaA (BTD91_08590).

Further reactions:
N-Acetyl-L-citrulline => L-Citrulline. N-Acetyl-L-citrulline + H2O <=> Acetate + L-Citrulline (R09107, EC 3.5.1.16). Catalysed by acetylornithine deacetylase: argE.
L-Threonine => 2-Oxobutanoate. L-Threonine <=> 2-Oxobutanoate + Ammonia (R00996, EC 4.3.1.19). Catalysed by threonine dehydratase: ilvA (BTD91_06365).
O-Phospho-L-homoserine => L-Threonine. O-Phospho-L-homoserine + H2O <=> L-Threonine + Orthophosphate (R01466, EC 4.2.3.1). Catalysed by threonine synthase: thrC (BTD91_03930).
Prephenate => L-Arogenate. Oxaloacetate + L-Arogenate <=> L-Aspartate + Prephenate (R01731, EC 2.6.1.57). Catalysed by aromatic-amino-acid transaminase: BTD91_12440.
L-Arogenate => L-Phenylalanine. L-Arogenate <=> L-Phenylalanine + H2O + CO2 (R00691, EC 4.2.1.51). Catalysed by chorismate mutase / prephenate dehydratase: pheA.
D-Ribose 5-phosphate => 5-Phospho-alpha-D-ribose 1-diphosphate. ATP + D-Ribose 5-phosphate <=> AMP + 5-Phospho-alpha-D-ribose 1-diphosphate (R01049, EC 2.7.6.1). Catalysed by ribose-phosphate pyrophosphokinase: BTD91_10230.
L-Aspartate 4-semialdehyde => L-2,4-Diaminobutanoate. L-Glutamate + L-Aspartate 4-semialdehyde <=> 2-Oxoglutarate + L-2,4-Diaminobutanoate (R06977, EC 2.6.1.76). Catalysed by diaminobutyrate-2-oxoglutarate transaminase: BTD91_00730, ectB (BTD91_17645).
3-Methyl-2-oxobutanoic acid => alpha-Isopropylmalate. alpha-Isopropylmalate + CoA <=> Acetyl-CoA + 3-Methyl-2-oxobutanoic acid + H2O (R01213, EC 2.3.3.13). Catalysed by 2-isopropylmalate synthase: leuA (BTD91_04510).
alpha-Isopropylmalate => (2R,3S)-3-Isopropylmalate. (2R,3S)-3-Isopropylmalate <=> alpha-Isopropylmalate (R10170, EC 4.2.1.33). Catalysed by 3-isopropylmalate/(R)-2-methylmalate dehydratase large subunit: leuC; 3-isopropylmalate/(R)-2-methylmalate dehydratase small subunit: leuD.
(2R,3S)-3-Isopropylmalate => 4-Methyl-2-oxopentanoate. (2R,3S)-3-Isopropylmalate + NAD+ <=> 4-Methyl-2-oxopentanoate + CO2 + NADH + H+ (R10052, EC 1.1.1.85). Catalysed by 3-isopropylmalate dehydrogenase: leuB.
L-Aspartate <=> Oxaloacetate. L-Aspartate + 2-Oxoglutarate <=> Oxaloacetate + L-Glutamate (R00355, EC 2.6.1.1). Catalysed by aspartate aminotransferase: BTD91_20065.
L-Aspartate => L-Asparagine. ATP + L-Aspartate + L-Glutamine + H2O <=> AMP + Diphosphate + L-Asparagine + L-Glutamate (R00578, EC 6.3.5.4). Catalysed by asparagine synthase (glutamine-hydrolysing): asnB (BTD91_02305).
L-Glutamate => L-Glutamine. ATP + L-Glutamate + Ammonia <=> ADP + Orthophosphate + L-Glutamine (R00253, EC 6.3.1.2). Catalysed by glutamine synthetase: glnA (BTD91_05825).
L-Glutamine => L-Glutamate. 2 L-Glutamate + NADP+ <=> L-Glutamine + 2-Oxoglutarate + NADPH + H+ (R00114, EC 1.4.1.13). Catalysed by glutamate synthase (NADPH) large chain: gltB (BTD91_03980), gltB (BTD91_03990); glutamate synthase (NADPH) small chain: BTD91_03985, BTD91_03995.
L-Threonine <=> Glycine. L-Threonine <=> Glycine + Acetaldehyde (R00751, EC 4.1.2.48). Catalysed by threonine aldolase: ltaE (BTD91_19745).
Glycine <=> L-Serine. 5,10-Methylenetetrahydrofolate + Glycine + H2O <=> Tetrahydrofolate + L-Serine (R00945, EC 2.1.2.1). Catalysed by glycine hydroxymethyltransferase: BTD91_02905, BTD91_20540.
L-Serine => Pyruvate. L-Serine <=> Pyruvate + Ammonia (R00220, EC 4.3.1.17, 4.3.1.19). Catalysed by L-serine dehydratase: BTD91_12500, BTD91_15355; threonine dehydratase: ilvA.
2-Oxoglutarate <=> L-Glutamate. L-Alanine + 2-Oxoglutarate <=> Pyruvate + L-Glutamate (R00258, EC 2.6.1.2). Catalysed by alanine-synthesizing transaminase: BTD91_10990.
(S)-1-Pyrroline-5-carboxylate => L-Proline. L-Proline + NAD+ <=> (S)-1-Pyrroline-5-carboxylate + NADH + H+ (R01248, EC 1.5.1.2). Catalysed by pyrroline-5-carboxylate reductase: BTD91_08500.
O-Phospho-L-serine => L-Cysteine. O-Phospho-L-serine + Hydrogen sulfide <=> L-Cysteine + Orthophosphate (R07274, EC 2.5.1.47). Catalysed by cysteine synthase: cysK.
L-Phenylalanine => L-Tyrosine. Tetrahydrobiopterin + L-Phenylalanine + Oxygen <=> Dihydrobiopterin + L-Tyrosine + H2O (R01795, EC 1.14.16.1). Catalysed by phenylalanine-4-hydroxylase: BTD91_17160.
L-Histidinol => L-Histidine. L-Histidinol + 2 NAD+ + H2O <=> L-Histidine + 2 NADH + 2 H+ (R01158, EC 1.1.1.23). Catalysed by histidinol dehydrogenase: hisD.
L-Leucine <=> 4-Methyl-2-oxopentanoate. L-Leucine + 2-Oxoglutarate <=> 4-Methyl-2-oxopentanoate + L-Glutamate (R01090, EC 2.6.1.42). Catalysed by branched-chain amino acid aminotransferase: BTD91_06375.

Modules complete in this genome:
Valine/isoleucine biosynthesis, pyruvate => valine / 2-oxobutanoate => isoleucine (M00019)
Serine biosynthesis, glycerate-3P => serine (M00020)
Cysteine biosynthesis, serine => cysteine (M00021)
Shikimate pathway, phosphoenolpyruvate + erythrose-4P => chorismate (M00022)
Tryptophan biosynthesis, chorismate => tryptophan (M00023)
Phenylalanine biosynthesis, chorismate => phenylpyruvate => phenylalanine (M00024)
Tyrosine biosynthesis, chorismate => HPP => tyrosine (M00025)
Histidine biosynthesis, PRPP => histidine (M00026)
Ornithine biosynthesis, glutamate => ornithine (M00028)
Ectoine biosynthesis, aspartate => ectoine (M00033)
Citrate cycle, first carbon oxidation, oxaloacetate => 2-oxoglutarate (M00010)
Glycolysis, core module involving three-carbon compounds (M00002)
PRPP biosynthesis, ribose-5P => PRPP (M00005)
Pentose phosphate pathway, non-oxidative phase, fructose-6P => ribose-5P (M00007)
Proline biosynthesis, glutamate => proline (M00015)
Lysine biosynthesis, succinyl-DAP pathway, aspartate => lysine (M00016)
Methionine biosynthesis, aspartate => homoserine => methionine (M00017)
Threonine biosynthesis, aspartate => homoserine => threonine (M00018)
Isoleucine biosynthesis, threonine => 2-oxobutanoate => isoleucine (M00570)
Leucine biosynthesis, 2-oxoisovalerate => 2-oxoisocaproate (M00432)
Arginine biosynthesis, ornithine => arginine (M00844)
